SRR9205872.asm1 (Gibbons-Lab/2021_microbiome_course_data): Membrane bioenergetics
Organism: an organism or community that the file does not name
3 reactions and 3 genes.
The model file names no subsystems; reactions are grouped by the subsystem or pathway that their identifiers have in BiGG, VMH, KEGG or MetaCyc, so a group may be only a fragment of its pathway.

reaction | equation | compartment | EC | gene rule | PMID
Menaquinol oxidase  71 protons | 2 H+ [cytosol] + Menaquinol 7 [cytosol] + 0.5 O2 [cytosol] => H2O [cytosol] + 2 H+ [extracellular space] + Menaquinone 7 [cytosol] | several | - | k141_1904_138 | -
FMN reductase  NADPH dependent | FMN C17H19N4O9P + H+ + NADPH => Flavin mononucleotide reduced C17H21N4O9P + NADP+ | cytosol | - | k141_982_8 | -
Nitrate reductase | 2 H+ [cytosol] + Menaquinol 7 [cytosol] + Nitrate [cytosol] => H2O [cytosol] + 2 H+ [extracellular space] + Menaquinone 7 [cytosol] + Nitrite [cytosol] | several | - | k141_1226_6 | -